One subsystem of 357544.13 (emmamglass/PATHGENN), a genome-scale metabolic model of Helicobacter pylori HPAG1: 4 reactions and 4 genes.
The model file names no subsystems; reactions are grouped by the subsystem or pathway that their identifiers have in BiGG, VMH, KEGG or MetaCyc, so a group may be only a fragment of its pathway.
Gene identifiers with a prefix, such as rhj:HZY79_12550, appear to be sequence matches in KEGG and can belong to other species.

1. NAD-dependent threonine 4-phosphate dehydrogenase, EC 1.1.1.262
   4-(Phosphonooxy)-threonine + NAD ⇌ 2-Amino-3-oxo-4-phosphonooxybutyrate + NADH + H+  (cytosol)
   Genes: rhj:HZY79_12550 or hpy:HP1583

2. rxn05116
   H+ + 2-Amino-3-oxo-4-phosphonooxybutyrate → CO2 + 3-Amino-2-oxopropyl phosphate  (cytosol)
   Genes: rhj:HZY79_12550 or hpy:HP1583

3. pyridoxine 5'-phosphate synthase, EC 2.6.99.2
   3-Amino-2-oxopropyl phosphate + 1-deoxy-D-xylulose5-phosphate → Pyridoxine phosphate + 2 H2O + Phosphate + H+  (cytosol)
   Genes: hpa:HPAG1_1530

4. O-Phospho-4-hydroxy-L-threonine phospho-lyase (adding water), EC 4.2.3.1
   H2O + 4-(Phosphonooxy)-threonine → 4-Hydroxy-L-threonine + Phosphate  (cytosol)
   Genes: hpa:HPAG1_0098

Subsystem: Vitamin B6 metabolism